One subsystem of LIHC (SysBioChalmers/EnzymeConstrained_humanModels), a genome-scale metabolic model of Homo sapiens: 43 reactions and 65 genes.

1. HMR_3955, EC 4.2.1.1
   CO2 + H2O -> H+ + HCO3-  (cytosol)
   Genes: CA12 or CA2 or CA9 or CA14 or CA6 or CA1 or NAE1 or CA3 or CA4 or CA7 or CA5B or CA5A or CA8 or CA13

2. HMR_3984, EC 1.11.1.6
   2 H2O2 -> 2 H2O + O2  (peroxisome)
   Genes: CAT or ABTB2
   Evidence: PMID 12054464, 1657986

3. HMR_4201, EC 1.11.1.6, 1.11.1.7
   H2O2 + methanol -> formaldehyde + 2 H2O  (cytosol)
   Genes: PRDX6 or EPX or CAT or PXDN or PXDNL or LPO
   Evidence: PMID 12054464

4. HMR_4202, EC 1.1.1.244
   methanol + NAD+ -> formaldehyde + H+ + NADH  (cytosol)
   Genes: ADHFE1 or ADH6 or PTGR3 or ADH1A or ADH7 or ADH1B or ADH5 or ADH4 or ADH1C

5. HMR_5363, EC 3.6.1.25
   H2O + triphosphate -> H+ + Pi + PPi  (cytosol)
   Evidence: PMID 11278456

6. HMR_5406, EC 4.2.1.1
   CO2 + H2O <-> carbonate  (cytosol)
   Genes: CA12 or CA2 or CA9 or CA14 or CA6 or CA1 or NAE1 or CA3 or CA4 or CA7 or CA5B or CA5A or CA8 or CA13
   Evidence: PMID 10938543, 11493685, 12713833, 12747791, 14640555, 17259996, 17504134, 17826101, 7011879, 7672338

7. HMR_7794
   H2O + PPi -> H+ + 2 Pi  (nucleus)
   Genes: LHPP or PPA2 or PRUNE1 or PPA1

8. HMR_8617
   H2O + triphosphate -> H+ + Pi + PPi  (mitochondria)

9. HMR_8751, EC 4.2.1.1
   CO2 + H2O <-> carbonate  (mitochondria)
   Genes: CA5B or CA5A

10. HMR_8752, EC 1.11.1.7, 1.11.1.8, 1.11.2.2
   H2O2 + methanol -> formaldehyde + 2 H2O  (lysosome)
   Genes: MPO or TPO or PRDX6 or EPX or LPO or ENSG00000277603

11. Thioredoxin (Ubiquinone 10) Reductase (NADPH), EC 1.8.1.9
   H+ + NADPH + ubiquinone -> NADP+ + ubiquinol  (cytosol)
   Genes: TXNRD1
   Evidence: PMID 12435734, 8577704, 8999974

12. Thioredoxin (Ubiquinone 10) Reductase (NADH), EC 1.8.1.9
   H+ + NADH + ubiquinone -> NAD+ + ubiquinol  (cytosol)
   Genes: TXNRD1
   Evidence: PMID 12435734, 8577704, 8999974

13. 2-Amino-4-Hydroxy-6- (Erythro-1, 2, 3-Trihydroxypropyl) Dihydropteridine Triphosphate Phosphohydrolase (Alkaline Optimum), EC 3.1.3.1
   3 H2O + 6-[(1S,2R)-1,2-dihydroxy-3-triphosphooxypropyl]-7,8-dihydropterin <-> dihydroneopterin + 2 H+ + 3 Pi  (extracellular)
   Genes: ALPL
   Evidence: PMID 1730777

14. 3, 4-Dihydroxymandelaldehyde:NAD+ Oxidoreductase Tyrosine Metabolism, EC 1.2.1.5
   H2O + NAD+ + 3,4-dihydroxymandelaldehyde <-> 2 H+ + NADH + 3,4-dihydroxymandelate  (mitochondria)
   Genes: ALDH3B1 or ALDH3A1 or ALDH3B2 or ALDH1A3
   Evidence: PMID 10424772, 11958479, 3466164

15. 3, 4-Dihydroxymandelaldehyde:NADP+ Oxidoreductase Tyrosine Metabolism, EC 1.2.1.5
   H2O + NADP+ + 3,4-dihydroxymandelaldehyde -> 2 H+ + NADPH + 3,4-dihydroxymandelate  (mitochondria)
   Genes: ALDH3B1 or ALDH3A1 or ALDH3B2 or ALDH1A3
   Evidence: PMID 11790142, 12604221

16. 3-Methoxy-4-Hydroxyphenylacetaldehyde:NAD+ Oxidoreductase Tyrosine Metabolism, EC 1.2.1.5
   H2O + NAD+ + 3-methoxy-4-hydroxyphenylacetaldehyde <-> 2 H+ + NADH + homovanillate  (mitochondria)
   Genes: ALDH3B1 or ALDH3A1 or ALDH3B2 or ALDH1A3
   Evidence: PMID 17379813, 18621017

17. 3-Methoxy-4-Hydroxyphenylacetaldehyde:NADP+ Oxidoreductase Tyrosine Metabolism, EC 1.2.1.5
   H2O + NADP+ + 3-methoxy-4-hydroxyphenylacetaldehyde -> 2 H+ + NADPH + homovanillate  (mitochondria)
   Genes: ALDH3B1 or ALDH3A1 or ALDH3B2 or ALDH1A3
   Evidence: PMID 1898068

18. 3-Methoxy-4-Hydroxyphenylglycolaldehyde:NAD+ Oxidoreductase Tyrosine Metabolism, EC 1.2.1.5
   H2O + NAD+ + 3-methoxy-4-hydroxyphenylglycolaldehyde <-> 2 H+ + NADH + vanillylmandelate  (mitochondria)
   Genes: ALDH3B1 or ALDH3A1 or ALDH3B2 or ALDH1A3
   Evidence: PMID 17379813, 18621017

19. 3-Methoxy-4-Hydroxyphenylglycolaldehyde:NADP+ Oxidoreductase Tyrosine Metabolism, EC 1.2.1.5
   H2O + NADP+ + 3-methoxy-4-hydroxyphenylglycolaldehyde -> 2 H+ + NADPH + vanillylmandelate  (mitochondria)
   Genes: ALDH3B1 or ALDH3A1 or ALDH3B2 or ALDH1A3
   Evidence: PMID 17379813, 18621017

20. Uroporphyrinogen I Carboxy-Lyase, EC 4.1.1.37
   4 H+ + uroporphyrinogen I <-> 4 CO2 + coproporphyrinogen I  (extracellular)
   Genes: UROD
   Evidence: PMID 17360334

21. Hydroxysteroid (17-Beta) Dehydrogenase 7, EC 1.1.1.270
   3 H+ + NADP+ + 3-keto-4-methylzymosterol <-> NADPH + 4alpha-methylzymosterol  (endoplasmic reticulum)
   Genes: HSD17B7
   Evidence: PMID 10544267, 12732193, 12829805

22. Sterol O-Acyltransferase, EC 2.3.1.26
   cholesterol + (2E)-hexadecenoyl-CoA -> cholesterol-ester-palmn + CoA  (endoplasmic reticulum)
   Genes: SOAT1 or SOAT2
   Evidence: PMID 2760547, 7822296, 9242919

23. Glycerol-3-Phosphate 1-O-Acyltransferase, EC 2.3.1.15
   sn-glycerol-3-phosphate + (2E)-hexadecenoyl-CoA -> 1-acylglycerol-3P-palmn + CoA  (cytosol)
   Genes: GPAT3 or GPAT4
   Evidence: PMID 12573444, 17170135, 17389595

24. D-Galactosyl-N-Acetyl-D-Galactosaminyl- (N-Acetylneuraminyl)-D- Galactosyl-D-Glucosylceramide Galactohydrolase, EC 3.2.1.23
   H2O + GM1 -> galactose + GM2  (extracellular)
   Genes: GLB1
   Evidence: PMID 12133002, 4475632, 5810070

25. Acyl-CoA Oxidase, EC 1.3.3.6
   butyryl-CoA + ubiquinone -> crotonyl-CoA + ubiquinol  (mitochondria)
   Genes: ACOX3 or ACOX1
   Evidence: PMID 17603022, 1774065, 3597357, 6240978, 7876265

26. 2',3'-Cyclic-Nucleotide 3'-Phosphodiesterase, EC 3.1.4.37
   H2O + 2,3-cyclic-UMP <-> H+ + 3-UMP  (extracellular)
   Genes: CNP
   Evidence: PMID 12225906

27. Peptidyl-Dipeptidase A, EC 3.4.15.1
   H2O + N-acetyl-seryl-aspartyl-lysyl-proline <-> N-acetyl-seryl-aspartate + lysyl-proline  (extracellular)
   Genes: ACE2 or ACE
   Evidence: PMID 11244003

28. P-Cresol Sulfate Formation from P-Cresol
   PAPS + P-Cresol -> PAP + P-Cresol Sulfate  (cytosol)
   Genes: SULT1A1
   Evidence: PMID 19667173, 22306194

29. Exchange of 5-S-Glutathionyl-L-Dopa
   5-S-glutathionyl-L-dopa [extracellular] <-> 5-S-glutathionyl-L-dopa [boundary]

30. Exchange of 5-S-Cysteinylglycine Dopa
   5-S-Cysteinylglycine Dopa [extracellular] <-> 5-S-Cysteinylglycine Dopa [boundary]

31. Exchange of Galactosyl Glucosyl Ceramide
   Galactosyl Glucosyl Ceramide [extracellular] <-> Galactosyl Glucosyl Ceramide [boundary]

32. Exchange of Gibberellin A1
   GA1 [extracellular] <-> GA1 [boundary]

33. Exchange of Ganglioside Gm1
   Ganglioside Gm1 [extracellular] <-> Ganglioside Gm1 [boundary]

34. Exchange of N-Acetyl-Beta-D-Galactosaminyl-(1->4)-[Alpha-N-Acetylneuraminosyl-(2->3)]-Beta-D-Galactosyl-Beta-D-Glucosyl-(1<->1)-Ceramide Anion
   N-Acetyl-Beta-D-Galactosaminyl-(1->4)-[Alpha-N-Acetylneuraminosyl-(2->3)]-Beta-D-Galactosyl-Beta-D-Glucosyl-(1<->1)-Ceramide Anion [extracellular] <-> N-Acetyl-Beta-D-Galactosaminyl-(1->4)-[Alpha-N-Acetylneuraminosyl-(2->3)]-Beta-D-Galactosyl-Beta-D-Glucosyl-(1<->1)-Ceramide Anion [boundary]

35. Exchange of Gm1B
   GM1b [extracellular] <-> GM1b [boundary]

36. Exchange of Gd1B
   GD1b [extracellular] <-> GD1b [boundary]

37. Exchange of Gt1B
   GT1b [extracellular] <-> GT1b [boundary]

38. NADH:Ferricytochrome-B5 Oxidoreductase, EC 1.6.2.2
   2 ferricytochrome B5 + NADH -> 2 ferrocytochrome B5 + H+ + NAD+  (cytosol)
   Genes: CYB5R3 or CYB5R1 or CYB5R2
   Evidence: PMID 2500149, 6841358, 7294831, 8143727

39. Steroyl Coenzyme A, Hydrogen-Donor:Oxygen Oxidoreductase Polyunsaturated Fatty Acid Biosynthesis, EC 1.14.19.1
   2 ferrocytochrome B5 + 2 H+ + O2 + palmitoyl-CoA -> 2 ferricytochrome B5 + 2 H2O + palmitoleoyl-CoA  (cytosol)
   Genes: SCD or SCD5
   Evidence: PMID 15907797, 17530838, 18286258

40. Steroyl Coenzyme A, Hydrogen-Donor:Oxygen Oxidoreductase Polyunsaturated Fatty Acid Biosynthesis, EC 1.14.19.1
   2 ferrocytochrome B5 + 2 H+ + O2 + stearoyl-CoA -> 2 ferricytochrome B5 + 2 H2O + oleoyl-CoA  (cytosol)
   Genes: SCD or SCD5
   Evidence: PMID 15907797, 17530838, 18286258

41. 2-Deoxyuridine 5-Diphosphate:Oxidized-Thioredoxin 2-Oxidoreductase, EC 1.17.4.1
   dADP + H2O + mitooxidized thioredoxin -> ADP + thioredoxin  (mitochondria)
   Genes: RRM2B and RRM1 and RRM2
   Evidence: PMID 5553404, 5671058

42. NADPH:Oxidized-Thioredoxin Oxidoreductase, EC 1.8.1.9
   NADP+ + thioredoxin -> H+ + mitooxidized thioredoxin + NADPH  (mitochondria)
   Genes: TXNRD2 or TXNRD1
   Evidence: PMID 5553404, 5671058

43. 2-Deoxyuridine 5-Diphosphate:Oxidized-Thioredoxin 2-Oxidoreductase, EC 1.17.4.1
   dGDP + H2O + mitooxidized thioredoxin -> GDP + thioredoxin  (mitochondria)
   Genes: RRM2B and RRM1 and RRM2
   Evidence: PMID 5553404, 5671058

Subsystem: Miscellaneous